One subsystem of SRR9219860.asm1 (Gibbons-Lab/2021_microbiome_course_data), a genome-scale metabolic model of an organism or community that the file does not name: 5 reactions and 6 genes.
The model file names no subsystems; reactions are grouped by the subsystem or pathway that their identifiers have in BiGG, VMH, KEGG or MetaCyc, so a group may be only a fragment of its pathway.

1. Acetyl-CoA synthase (propionate), EC 6.2.1.17
   ATP + Coenzyme A + Propionate (n-C3:0) -> AMP + Propanoyl-CoA + Diphosphate  (cytosol)
   Genes: k141_1825_216 or k141_2028_18 or k141_2194_3 or k141_244_64

2. PACPT_1
   Coenzyme A + Propionyladenylate <-> AMP + Propanoyl-CoA  (cytosol)
   Genes: k141_244_64

3. Propionyl-CoA carboxylase, EC 6.4.1.3
   ATP + Bicarbonate + Propanoyl-CoA -> ADP + H+ + (S)-Methylmalonyl-CoA + Phosphate  (cytosol)
   Genes: k141_2208_66 or k141_392_1

4. APAT_1
   ATP + Propionate (n-C3:0) <-> Propionyladenylate + Diphosphate  (cytosol)
   Genes: k141_244_64

5. (S)-Methylmalonate semialdehyde:NAD+ oxidoreductase (CoA-propanoylating), EC 1.2.1.27
   Coenzyme A + (S)-Methylmalonate semialdehyde + Nicotinamide adenine dinucleotide -> CO2 + Nicotinamide adenine dinucleotide - reduced + Propanoyl-CoA  (cytosol)

Subsystem: Propanoate metabolism